Lactobacillus rhamnosus strain Lrh12 (Tjmoutinho/Lactobacillus): Purine metabolism
Organism: Lacticaseibacillus rhamnosus
52 reactions and 40 genes.
The model file names no subsystems; reactions are grouped by the subsystem or pathway that their identifiers have in BiGG, VMH, KEGG or MetaCyc, so a group may be only a fragment of its pathway.

1. ATP phosphohydrolase (protein-secreting), EC 3.6.1.15, 3.6.1.3, 3.6.1.5
   H2O + ATP => ADP + Phosphate + H+  (cytosol)
   Genes: 47715_._169_._peg_._2144 or 47715_._169_._peg_._3080

2. guanosine-3',5'-bis(diphosphate) 3'-diphosphohydrolase, EC 3.1.7.2
   H2O + Guanosine 3',5'-bis(diphosphate) => PPi + GDP  (cytosol)
   Genes: 47715_._169_._peg_._2353 or 47715_._169_._peg_._406

3. ATP:AMP phosphotransferase, EC 2.7.4.3
   ATP + AMP + H+ <=> 2 ADP  (cytosol)
   Genes: 47715_._169_._peg_._672

4. 2'-Deoxyguanosine 5'-triphosphate:oxydized-thioredoxin 2'-oxidoreductase, EC 1.17.4.2
   GTP + trdrd => H2O + dGTP + trdox  (cytosol)
   Genes: 47715_._169_._peg_._484

5. ATP:dGDP phosphotransferase, EC 2.7.4.6
   ATP + dGDP <=> ADP + dGTP  (cytosol)
   Genes: 47715_._169_._peg_._521

6. ATP:deoxyguanosine 5'-phosphotransferase, EC 2.7.1.113
   ATP + Deoxyguanosine <=> ADP + H+ + dGMP  (cytosol)
   Genes: (47715_._169_._peg_._1909 and 47715_._169_._peg_._1909) or 47715_._169_._peg_._1909

7. ATP:(d)GMP phosphotransferase, EC 2.7.4.12, 2.7.4.8
   ATP + H+ + dGMP <=> ADP + dGDP  (cytosol)
   Genes: 47715_._169_._peg_._2929 or 47715_._169_._peg_._2929

8. 5-phosphoribosylamine:diphosphate phospho-alpha-D-ribosyltransferase (glutamate-amidating), EC 2.4.2.14
   H2O + L-Glutamine + PRPP => PPi + L-Glutamate + H+ + 5-Phosphoribosylamine  (cytosol)
   Genes: 47715_._169_._peg_._836 or 47715_._169_._peg_._920

9. 5-Phospho-D-ribosylamine:glycine ligase (ADP-forming), EC 6.3.4.13
   ATP + Glycine + 5-Phosphoribosylamine => ADP + Phosphate + H+ + GAR  (cytosol)
   Genes: 47715_._169_._peg_._846

10. 10-Formyltetrahydrofolate:5'-phosphoribosylglycinamide formyltransferase, EC 2.1.2.2
   10-Formyltetrahydrofolate + GAR <=> H+ + Tetrahydrofolate + N-Formyl-GAR  (cytosol)
   Genes: 47715_._169_._peg_._838 or 47715_._169_._peg_._838

11. 10-Formyltetrahydrofolate:5'-phosphoribosyl-5-amino-4-imidazolecarboxamide formyltransferase, EC 2.1.2.3
   10-Formyltetrahydrofolate + AICAR <=> Tetrahydrofolate + FAICAR  (cytosol)
   Genes: 47715_._169_._peg_._839 and 47715_._169_._peg_._839

12. IMP 1,2-hydrolase (decyclizing), EC 2.1.2.3, 3.5.4.10
   H2O + IMP <=> FAICAR  (cytosol)
   Genes: 47715_._169_._peg_._839 and 47715_._169_._peg_._839

13. 5'-Phosphoribosylformylglycinamide:L-glutamine amido-ligase (ADP-forming), EC 6.3.5.3
   H2O + ATP + L-Glutamine + N-Formyl-GAR => ADP + Phosphate + L-Glutamate + H+ + 5'-Phosphoribosylformylglycinamidine  (cytosol)
   Genes: 47715_._169_._peg_._833 and 47715_._169_._peg_._834 and 47715_._169_._peg_._835

14. 2-(Formamido)-N1-(5-phosphoribosyl)acetamidine cyclo-ligase (ADP-forming), EC 6.3.3.1
   ATP + 5'-Phosphoribosylformylglycinamidine <=> ADP + Phosphate + H+ + AIR  (cytosol)
   Genes: 47715_._169_._peg_._837 or 47715_._169_._peg_._837

15. ATP:GDP phosphotransferase, EC 2.7.4.6
   ATP + GDP <=> ADP + GTP  (cytosol)
   Genes: 47715_._169_._peg_._521

16. guanosine:phosphate alpha-D-ribosyltransferase, EC 2.4.2.1, 2.4.2.15
   Phosphate + Guanosine <=> Guanine + Ribose 1-phosphate  (cytosol)
   Genes: 47715_._169_._peg_._2001

17. GMP:diphosphate 5-phospho-alpha-D-ribosyltransferase, EC 2.4.2.22, 2.4.2.7, 2.4.2.8
   PRPP + Guanine => PPi + H+ + GMP  (cytosol)
   Genes: 47715_._169_._peg_._2727

18. inosine-5'-phosphate:NADP+ oxidoreductase (aminating), EC 1.6.6.8, 1.7.1.7
   NADPH + 2 H+ + GMP => NADP + NH3 + IMP  (cytosol)
   Genes: 47715_._169_._peg_._2818

19. IMP:L-aspartate ligase (GDP-forming), EC 6.3.4.4
   GTP + L-Aspartate + IMP => Phosphate + GDP + 2 H+ + Adenylosuccinate  (cytosol)
   Genes: 47715_._169_._peg_._474

20. N6-(1,2-dicarboxyethyl)AMP AMP-lyase (fumarate-forming), EC 4.3.2.2
   Adenylosuccinate <=> AMP + Fumarate  (cytosol)
   Genes: 47715_._169_._peg_._2525 or 47715_._169_._peg_._2525

21. 1-(5'-Phosphoribosyl)-5-amino-4-(N-succinocarboxamide)-imidazole AMP-lyase, EC 4.3.2.2
   SAICAR <=> H+ + Fumarate + AICAR  (cytosol)
   Genes: 47715_._169_._peg_._2525 or 47715_._169_._peg_._2525

22. IMP:NAD+ oxidoreductase, EC 1.1.1.205
   H2O + NAD + IMP <=> NADH + H+ + XMP  (cytosol)
   Genes: 47715_._169_._peg_._2661

23. ATP:GMP phosphotransferase, EC 2.7.4.8
   ATP + H+ + GMP <=> ADP + GDP  (cytosol)
   Genes: 47715_._169_._peg_._2929 or 47715_._169_._peg_._2929

24. Deoxyguanosine:orthophosphate ribosyltransferase, EC 2.4.2.1, 2.4.2.4
   Phosphate + Deoxyguanosine <=> Guanine + deoxyribose-1-phosphate  (cytosol)
   Genes: 47715_._169_._peg_._2001

25. Guanine aminohydrolase, EC 3.5.4.3
   H2O + H+ + Guanine => NH3 + XAN  (cytosol)
   Genes: 47715_._169_._peg_._79 or 47715_._169_._peg_._1372

26. XMP:pyrophosphate phosphoribosyltransferase, EC 2.4.2.22, 2.4.2.8
   PRPP + XAN => PPi + H+ + XMP  (cytosol)
   Genes: 47715_._169_._peg_._2727 or 47715_._169_._peg_._2522

27. Xanthosine:orthophosphate ribosyltransferase, EC 2.4.2.-, 2.4.2.1
   Phosphate + Xanthosine <=> XAN + Ribose 1-phosphate  (cytosol)
   Genes: 47715_._169_._peg_._2001

28. inosine:phosphate alpha-D-ribosyltransferase, EC 2.4.2.1, 2.4.2.15
   Phosphate + Inosine <=> HYXN + Ribose 1-phosphate  (cytosol)
   Genes: 47715_._169_._peg_._2001

29. IMP:diphosphate phospho-D-ribosyltransferase, EC 2.4.2.8
   PRPP + HYXN => PPi + H+ + IMP  (cytosol)
   Genes: 47715_._169_._peg_._2727

30. Deoxyinosine:orthophosphate ribosyltransferase, EC 2.4.2.1, 2.4.2.4
   Phosphate + Deoxyinosine <=> HYXN + deoxyribose-1-phosphate  (cytosol)
   Genes: 47715_._169_._peg_._2001

31. Deoxyadenosine:orthophosphate ribosyltransferase, EC 2.4.2.1
   Phosphate + Deoxyadenosine <=> Adenine + deoxyribose-1-phosphate  (cytosol)
   Genes: 47715_._169_._peg_._2001

32. AMP:diphosphate phospho-D-ribosyltransferase, EC 2.4.2.7, 2.4.2.8
   PRPP + Adenine => PPi + AMP + H+  (cytosol)
   Genes: 47715_._169_._peg_._2073

33. Adenosine:phosphate alpha-D-ribosyltransferase, EC 2.4.2.1
   Phosphate + Adenosine <=> Adenine + Ribose 1-phosphate  (cytosol)
   Genes: 47715_._169_._peg_._2001

34. urate-3-ribonucleoside:phosphate D-ribosyltransferase, EC 2.4.2.16
   Phosphate + Urate-3-ribonucleoside <=> Urate + Ribose 1-phosphate  (cytosol)
   Genes: 47715_._169_._peg_._1371

35. 1-(5-Phosphoribosyl)-5-amino-4-carboxyimidazole:L-aspartate ligase (ADP-forming), EC 6.3.2.6
   ATP + L-Aspartate + 5'-Phosphoribosyl-4-carboxy-5-aminoimidazole => ADP + Phosphate + H+ + SAICAR  (cytosol)
   Genes: 47715_._169_._peg_._832 or 47715_._169_._peg_._837

36. ATP:IDP phosphotransferase, EC 2.7.4.6
   ATP + IDP <=> ADP + ITP  (cytosol)
   Genes: 47715_._169_._peg_._521

37. ADPribose ribophosphohydrolase, EC 3.6.1.-, 3.6.1.13, 3.6.1.21
   H2O + ADPribose => AMP + 2 H+ + ribose-5-phosphate  (cytosol)
   Genes: 47715_._169_._peg_._1219 or 47715_._169_._peg_._1680

38. ATP:deoxyadenosine 5'-phosphotransferase, EC 2.7.1.76
   ATP + Deoxyadenosine <=> ADP + H+ + dAMP  (cytosol)
   Genes: 47715_._169_._peg_._1909 and 47715_._169_._peg_._1909

39. ATP:dAMP phosphotransferase, EC 2.7.4.11, 2.7.4.3
   ATP + H+ + dAMP <=> ADP + dADP  (cytosol)
   Genes: 47715_._169_._peg_._672

40. ATP:dADP phosphotransferase, EC 2.7.4.6
   ATP + dADP <=> ADP + dATP  (cytosol)
   Genes: 47715_._169_._peg_._521

41. 2'-Deoxyadenosine 5'-diphosphate:oxidized-thioredoxin 2'-oxidoreductase, EC 1.17.4.1
   ADP + trdrd => H2O + dADP + trdox  (cytosol)
   Genes: 47715_._169_._peg_._1399 and 47715_._169_._peg_._1400 and 47715_._169_._peg_._1547

42. ATP:GTP 3'-diphosphotransferase, EC 2.7.6.5
   ATP + GTP <=> AMP + 2 H+ + Guanosine 5'-triphosphate,3'-diphosphate  (cytosol)
   Genes: (47715_._169_._peg_._2353 or 47715_._169_._peg_._406) or 47715_._169_._peg_._531

43. ATP diphosphate-lyase (cyclizing; 3',5'-cyclic-AMP-forming), EC 4.6.1.1
   ATP => PPi + H+ + cAMP  (cytosol)
   Genes: 47715_._169_._peg_._532 or 47715_._169_._peg_._532

44. 2',3'-Cyclic AMP 3'-nucleotidohydrolase, EC 3.1.4.16
   H2O + 2',3'-Cyclic AMP => H+ + 3'-AMP  (cytosol)
   Genes: 47715_._169_._peg_._603

45. 2',3'-Cyclic GMP 3'-nucleotidohydrolase, EC 3.1.4.16
   H2O + 2',3'-Cyclic GMP => H+ + Gp  (cytosol)
   Genes: 47715_._169_._peg_._603

46. ATP:adenosine 5'-phosphotransferase, EC 2.7.1.20, 2.7.1.74
   ATP + Adenosine <=> ADP + AMP + H+  (cytosol)
   Genes: 47715_._169_._peg_._311

47. 2'-Deoxyguanosine 5'-diphosphate:oxidized-thioredoxin 2'-oxidoreductase, EC 1.17.4.1
   GDP + trdrd => H2O + dGDP + trdox  (cytosol)
   Genes: 47715_._169_._peg_._1399 and 47715_._169_._peg_._1400 and 47715_._169_._peg_._1547

48. 5-Hydroxyisourate amidohydrolase, EC 3.5.2.17
   H2O + 5-Hydroxyisourate => H+ + 5-Hydroxy-2-oxo-4-ureido-2,5-dihydro-1H-imidazole-5-carboxylate  (cytosol)
   Genes: 47715_._169_._peg_._1952

49. rxn04457
   5-Hydroxy-2-oxo-4-ureido-2,5-dihydro-1H-imidazole-5-carboxylate => CO2 + (R)-Allantoin  (cytosol)

50. Deoxyadenosine aminohydrolase, EC 3.5.4.4
   H2O + H+ + Deoxyadenosine => NH3 + Deoxyinosine  (cytosol)
   Genes: 47715_._169_._peg_._1372

51. Adenosine aminohydrolase, EC 3.5.4.4
   H2O + H+ + Adenosine => NH3 + Inosine  (cytosol)
   Genes: 47715_._169_._peg_._1372

52. 2'-Deoxyadenosine 5'-triphosphate:oxydized-thioredoxin 2'-oxidoreductase, EC 1.17.4.2
   ATP + trdrd => H2O + dATP + trdox  (cytosol)
   Genes: 47715_._169_._peg_._484